One subsystem of SRR9220016.asm1 (Gibbons-Lab/2021_microbiome_course_data), a genome-scale metabolic model of an organism or community that the file does not name: 5 reactions and 5 genes.
The model file names no subsystems; reactions are grouped by the subsystem or pathway that their identifiers have in BiGG, VMH, KEGG or MetaCyc, so a group may be only a fragment of its pathway.

1. Adenosine 5'-phosphosulfate reductase;, EC 1.8.4.10
   Adenosine 5'-phosphosulfate + Reduced thioredoxin → AMP + 2 H+ + Sulfite + Oxidized thioredoxin  (cytosol)
   Genes: k141_71_7 or k141_75_17 or k141_89_6

2. Adenosine 5  phosphosulfate reductase
   Adenosine 5'-phosphosulfate + Glutaredoxin (reduced) → AMP + Glutaredoxin (oxidized) + 2 H+ + Sulfite  (cytosol)
   Genes: k141_72_83

3. FMNH2 dependent monooxygenase  pentanesulfonate
   Reduced FMN + O2 + Pentanesulfonate → FMN C17H19N4O9P + H2O + H+ + Pentanal + Sulfite  (cytosol)
   Genes: k141_65_73

4. FMNH2 dependent monooxygenase
   Reduced FMN + O2 + Taurine → Aminoacetaldehyde + FMN C17H19N4O9P + H2O + H+ + Sulfite  (cytosol)
   Genes: k141_65_73

5. Aminoacetaldehyde oxidation
   Aminoacetaldehyde + H2O + NAD+ ⇌ Glycine + 2 H+ + NADH  (cytosol)

Subsystem: Sulfur metabolism